BiGGr 562_13755: Reactions with no subsystem (part 4 of 4)
Organism: Escherichia coli (genome 562.13755)
579 reactions and 250 genes.

reaction | equation | compartment | EC | gene rule | PMID
Phospholipase A1 (phosphatidylglycerol, n-C18:1) (periplasm) | H2O + Phosphatidylglycerol (dioctadec-11-enoyl, n-C18:1) => 2-Acyl-sn-glycero-3-phosphoglycerol (n-C18:1) + hydron + oleate | periplasm | - | LKEBDBAN_03260 | -
Phospholipase A2 (phosphatidylglycerol, n-C18:1) (periplasm) | H2O + Phosphatidylglycerol (dioctadec-11-enoyl, n-C18:1) => 1-Acyl-sn-glycero-3-phosphoglycerol (n-C18:1) + hydron + oleate | periplasm | - | LKEBDBAN_03260 | -
Lysophospholipase L1 (2-acylglycerophosphoglycerol, n-C18:1) (periplasm) | 1-Acyl-sn-glycero-3-phosphoglycerol (n-C18:1) + H2O => sn-glycero-3-phosphoglycerol(1-) + hydron + oleate | periplasm | - | LKEBDBAN_04333 | -
Cardiolipin synthase (periplasmic, n-C12:0) | 2 Phosphatidylglycerol (didodecanoyl, n-C12:0) <=> Cardiolipin (tetradodecanoyl, n-C12:0) + glycerol | periplasm | - | LKEBDBAN_00086 or LKEBDBAN_00623 | -
Cardiolipin hydrolase (periplasm, n-C12:0) | Cardiolipin (tetradodecanoyl, n-C12:0) + H2O => hydron + 1,2-didodecanoyl-sn-glycerol 3-phosphate + Phosphatidylglycerol (didodecanoyl, n-C12:0) | periplasm | - | - | -
Phosphatidate phosphatase (periplasmic, n-C12:0) | H2O + 1,2-didodecanoyl-sn-glycerol 3-phosphate => 1,2-dilauroyl-sn-glycerol + phosphate | periplasm | - | LKEBDBAN_00655 | -
Phospholipase A2 (phosphatidate, n-C12:0) (periplasm) | H2O + 1,2-didodecanoyl-sn-glycerol 3-phosphate => 1-lauroyl-sn-glycerol 3-phosphate(2-) + dodecanoate + hydron | periplasm | - | LKEBDBAN_03260 | -
Phospholipase A1 (phosphatidate, n-C12:0) (periplasm) | H2O + 1,2-didodecanoyl-sn-glycerol 3-phosphate => 2-dodecanoyl-sn-glycerol 3-phosphate + dodecanoate | periplasm | - | LKEBDBAN_03260 | -
Phospholipase A1 (phosphatidylglycerol, n-C12:0) (periplasm) | H2O + Phosphatidylglycerol (didodecanoyl, n-C12:0) => 2-Acyl-sn-glycero-3-phosphoglycerol (n-C12:0) + dodecanoate + hydron | periplasm | - | LKEBDBAN_03260 | -
Phospholipase A2 (phosphatidylglycerol, n-C12:0) (periplasm) | H2O + Phosphatidylglycerol (didodecanoyl, n-C12:0) => 1-Acyl-sn-glycero-3-phosphoglycerol (n-C12:0) + dodecanoate + hydron | periplasm | - | LKEBDBAN_03260 | -
Lysophospholipase L1 (2-acylglycerophosphoglycerol, n-C12:0) (periplasm) | 1-Acyl-sn-glycero-3-phosphoglycerol (n-C12:0) + H2O => dodecanoate + sn-glycero-3-phosphoglycerol(1-) + hydron | periplasm | - | LKEBDBAN_04333 | -
Cardiolipin synthase (periplasmic, n-C16:0) | 2 Phosphatidylglycerol (dihexadecanoyl, n-C16:0) <=> Cardiolipin (tetrahexadecanoyl, n-C16:0) + glycerol | periplasm | - | LKEBDBAN_00086 or LKEBDBAN_00623 | -
Cardiolipin hydrolase (periplasm, n-C16:0) | Cardiolipin (tetrahexadecanoyl, n-C16:0) + H2O => hydron + 1,2-dihexadecanoyl-sn-glycerol-3-phosphate(2-) + Phosphatidylglycerol (dihexadecanoyl, n-C16:0) | periplasm | - | - | -
Apolipoprotein N-acyltransferase (phosphatidylglycerol, periplasm) | Applipoprotein + Phosphatidylglycerol (dihexadecanoyl, n-C16:0) => 2-Acyl-sn-glycero-3-phosphoglycerol (n-C16:0) + Lipoprotein | periplasm | - | LKEBDBAN_01010 and LKEBDBAN_04531 | -
Phospholipase A2 (phosphatidylglycerol, n-C16:0) (periplasm) | H2O + Phosphatidylglycerol (dihexadecanoyl, n-C16:0) => 1-hexadecanoyl-sn-glycero-3-phospho-(1'-sn-glycerol)(1-) + hydron + hexadecanoate | periplasm | - | LKEBDBAN_03260 | -
Phospholipase A1 (phosphatidylglycerol, n-C16:0) (periplasm) | H2O + Phosphatidylglycerol (dihexadecanoyl, n-C16:0) => 2-Acyl-sn-glycero-3-phosphoglycerol (n-C16:0) + hydron + hexadecanoate | periplasm | - | LKEBDBAN_03260 | -
Phospholipase A1 (phosphatidate, n-C16:0) (periplasm) | H2O + 1,2-dihexadecanoyl-sn-glycerol-3-phosphate(2-) => 2-hexadecanoyl-sn-glycerol 3-phosphate + hexadecanoate | periplasm | - | LKEBDBAN_03260 | -
Cardiolipin synthase (periplasmic, n-C16:1) | 2 Phosphatidylglycerol (dihexadec-9-enoyl, n-C16:1) <=> Cardiolipin (tetrahexadec-9-enoyl, n-C16:1) + glycerol | periplasm | - | LKEBDBAN_00623 or LKEBDBAN_00086 | -
Cardiolipin hydrolase (periplasm, n-C16:1) | Cardiolipin (tetrahexadec-9-enoyl, n-C16:1) + H2O => hydron + 1,2-dihexadec-9-enoyl-sn-glycerol 3-phosphate + Phosphatidylglycerol (dihexadec-9-enoyl, n-C16:1) | periplasm | - | - | -
Phosphatidate phosphatase (periplasmic, n-C16:1) | H2O + 1,2-dihexadec-9-enoyl-sn-glycerol 3-phosphate => 1,2-di-palmitoleoyl-2-sn-glycerol + phosphate | periplasm | - | LKEBDBAN_00655 | -
Phospholipase A2 (phosphatidate, n-C16:1) (periplasm) | H2O + 1,2-dihexadec-9-enoyl-sn-glycerol 3-phosphate => 1-hexadec-9-enoyl-sn-glycerol 3-phosphate + hydron + palmitoleate | periplasm | - | LKEBDBAN_03260 | -
Lysophospholipase L1 (2-acylglycerophosphotidate, n-C16:1) (periplasm) | 1-hexadec-9-enoyl-sn-glycerol 3-phosphate + H2O => sn-glycerol 3-phosphate(2-) + hydron + palmitoleate | periplasm | - | LKEBDBAN_04333 | -
Phospholipase A1 (phosphatidate, n-C16:1) (periplasm) | H2O + 1,2-dihexadec-9-enoyl-sn-glycerol 3-phosphate => 2-hexadec-9-enoyl-sn-glycerol 3-phosphate + palmitoleate | periplasm | - | LKEBDBAN_03260 | -
Phospholipase A1 (phosphatidylglycerol, n-C16:1) (periplasm) | H2O + Phosphatidylglycerol (dihexadec-9-enoyl, n-C16:1) => 2-Acyl-sn-glycero-3-phosphoglycerol (n-C16:1) + hydron + palmitoleate | periplasm | - | LKEBDBAN_03260 | -
Phospholipase A2 (phosphatidylglycerol, n-C16:1) (periplasm) | H2O + Phosphatidylglycerol (dihexadec-9-enoyl, n-C16:1) => 1-Acyl-sn-glycero-3-phosphoglycerol (n-C16:1) + hydron + palmitoleate | periplasm | - | LKEBDBAN_03260 | -
Lysophospholipase L1 (2-acylglycerophosphoglycerol, n-C16:1) (periplasm) | 1-Acyl-sn-glycero-3-phosphoglycerol (n-C16:1) + H2O => sn-glycero-3-phosphoglycerol(1-) + hydron + palmitoleate | periplasm | - | LKEBDBAN_04333 | -
Cardiolipin synthase (periplasmic, n-C14:1) | 2 Phosphatidylglycerol (ditetradec-7-enoyl, n-C14:1) <=> Cardiolipin (tetratetradec-7-enoyl, n-C14:1) + glycerol | periplasm | - | LKEBDBAN_00623 or LKEBDBAN_00086 | -
Cardiolipin hydrolase (periplasm, n-C14:1) | Cardiolipin (tetratetradec-7-enoyl, n-C14:1) + H2O => hydron + 1,2-ditetradec-7-enoyl-sn-glycerol 3-phosphate + Phosphatidylglycerol (ditetradec-7-enoyl, n-C14:1) | periplasm | - | - | -
Phosphatidate phosphatase (periplasmic, n-C14:1) | H2O + 1,2-ditetradec-7-enoyl-sn-glycerol 3-phosphate => 1,2-di-(7Z-tetradecenoyl)-sn-glycerol + phosphate | periplasm | - | LKEBDBAN_00655 | -
Phospholipase A2 (phosphatidate, n-C14:1) (periplasm) | H2O + 1,2-ditetradec-7-enoyl-sn-glycerol 3-phosphate => 1-tetradec-7-enoyl-sn-glycerol 3-phosphate + hydron + myristoleate | periplasm | - | LKEBDBAN_03260 | -
Lysophospholipase L1 (2-acylglycerophosphotidate, n-C14:1) (periplasm) | 1-tetradec-7-enoyl-sn-glycerol 3-phosphate + H2O => sn-glycerol 3-phosphate(2-) + hydron + myristoleate | periplasm | - | LKEBDBAN_04333 | -
Phospholipase A1 (phosphatidate, n-C14:1) (periplasm) | H2O + 1,2-ditetradec-7-enoyl-sn-glycerol 3-phosphate => 2-tetradec-7-enoyl-sn-glycerol 3-phosphate + myristoleate | periplasm | - | LKEBDBAN_03260 | -
Phospholipase A1 (phosphatidylglycerol, n-C14:1) (periplasm) | H2O + Phosphatidylglycerol (ditetradec-7-enoyl, n-C14:1) => 2-Acyl-sn-glycero-3-phosphoglycerol (n-C14:1) + hydron + myristoleate | periplasm | - | LKEBDBAN_03260 | -
Phospholipase A2 (phosphatidylglycerol, n-C14:1) (periplasm) | H2O + Phosphatidylglycerol (ditetradec-7-enoyl, n-C14:1) => 1-Acyl-sn-glycero-3-phosphoglycerol (n-C14:1) + hydron + myristoleate | periplasm | - | LKEBDBAN_03260 | -
Lysophospholipase L1 (2-acylglycerophosphoglycerol, n-C14:1) (periplasm) | 1-Acyl-sn-glycero-3-phosphoglycerol (n-C14:1) + H2O => sn-glycero-3-phosphoglycerol(1-) + hydron + myristoleate | periplasm | - | LKEBDBAN_04333 | -
Phosphatidylglycerol phosphate phosphatase (periplasm, n-C14:1) | H2O + Phosphatidylglycerophosphate (ditetradec-7-enoyl, n-C14:1) => Phosphatidylglycerol (ditetradec-7-enoyl, n-C14:1) + phosphate | periplasm | - | LKEBDBAN_04254 or LKEBDBAN_00655 | -
Phosphatidylglycerol phosphate phosphatase (periplasm, n-C16:0) | H2O + Phosphatidylglycerophosphate (dihexadecanoyl, n-C16:0) => Phosphatidylglycerol (dihexadecanoyl, n-C16:0) + phosphate | periplasm | - | LKEBDBAN_04254 or LKEBDBAN_00655 | -
Phosphatidylglycerol phosphate phosphatase (periplasm, n-C18:0) | H2O + Phosphatidylglycerophosphate (dioctadecanoyl, n-C18:0) => Phosphatidylglycerol (dioctadecanoyl, n-C18:0) + phosphate | periplasm | - | LKEBDBAN_04254 or LKEBDBAN_00655 | -
Lysophospholipase L2 (2-acylglycerophosphotidate, n-C14:1) | 2-tetradec-7-enoyl-sn-glycerol 3-phosphate + H2O => sn-glycerol 3-phosphate(2-) + 2 hydron + myristoleate | cytosol | - | LKEBDBAN_03264 | -
Phosphatidylglycerol synthase (n-C16:0) | CDP-dipalmitoyl-sn-glycerol(2-) + sn-glycerol 3-phosphate(2-) => cytidine 5'-monophosphate(2-) + hydron + Phosphatidylglycerophosphate (dihexadecanoyl, n-C16:0) | cytosol | - | LKEBDBAN_01241 | -
Phosphatidylglycerol phosphate phosphatase (n-C16:0) | H2O + Phosphatidylglycerophosphate (dihexadecanoyl, n-C16:0) => Phosphatidylglycerol (dihexadecanoyl, n-C16:0) + phosphate | cytosol | - | LKEBDBAN_04254 or LKEBDBAN_00655 | -
Murein crosslinking transpeptidase 1A:(A2pm->D-ala) (periplasm) | Two linked disacharide pentapeptide murein units (uncrosslinked, middle of chain) => D-alanine + Two disacharide linked murein units, pentapeptide crosslinked tetrapeptide (A2pm->D-ala) (middle of chain) | periplasm | - | (LKEBDBAN_04509 and LKEBDBAN_03932 and LKEBDBAN_02796) or (LKEBDBAN_04509 and LKEBDBAN_03932 and LKEBDBAN_03996) | -
Murein D,D-carboxypeptidase (murein5px4p) (periplasm) | H2O + Two disacharide linked murein units, pentapeptide crosslinked tetrapeptide (A2pm->D-ala) (middle of chain) => D-alanine + Two disacharide linked murein units, tetrapeptide corsslinked tetrapeptide (A2pm->D-ala) (middle of chain) | periplasm | - | LKEBDBAN_04506 or LKEBDBAN_02602 or LKEBDBAN_00139 or LKEBDBAN_01360 or LKEBDBAN_04213 or LKEBDBAN_01785 | -
Murein D,D-endopeptidase (murein4px4p) (periplasm) | H2O + Two disacharide linked murein units, tetrapeptide corsslinked tetrapeptide (A2pm->D-ala) (middle of chain) => Two linked disacharide tetrapeptide murein units (uncrosslinked, middle of chain) | periplasm | - | LKEBDBAN_02602 or LKEBDBAN_01698 or LKEBDBAN_01517 or LKEBDBAN_00987 or LKEBDBAN_01186 or LKEBDBAN_01558 or LKEBDBAN_04213 | -
Murein lytic transglycosylase (murein4p4p) (periplasm) | Two linked disacharide tetrapeptide murein units (uncrosslinked, middle of chain) => 2 N-Acetyl-D-glucosamine(anhydrous)N-Acetylmuramyl-tetrapeptide | periplasm | - | LKEBDBAN_02366 or LKEBDBAN_03840 or LKEBDBAN_02201 or LKEBDBAN_02091 or LKEBDBAN_00567 or LKEBDBAN_01912 or LKEBDBAN_04059 or LKEBDBAN_00451 | -
N-Acetyl-D-glucosamine(anhydrous)N-Acetylmuramyl-tetrapeptide amidase (periplasm) | N-Acetyl-D-glucosamine(anhydrous)N-Acetylmuramyl-tetrapeptide + H2O => L-alanine-D-glutamate-meso-2,6-diaminoheptanedioate-D-alanine + N-Acetyl-D-glucosamine(anhydrous)N-Acetylmuramic acid | periplasm | - | LKEBDBAN_02205 or LKEBDBAN_03633 or LKEBDBAN_01790 or LKEBDBAN_00210 | -
Tetrapeptide L,D-carboxypeptidase (periplasm) | L-alanine-D-glutamate-meso-2,6-diaminoheptanedioate-D-alanine + H2O => L-alanine-D-glutamate-meso-2,6-diaminoheptanedioate + D-alanine | periplasm | - | LKEBDBAN_01558 | -
N-Acetyl-D-glucosamine(anhydrous)N-Acetylmuramyl-tetrapeptide L,D-carboxypeptidase (periplasmic) | N-Acetyl-D-glucosamine(anhydrous)N-Acetylmuramyl-tetrapeptide + H2O => D-alanine + N-Acetyl-D-glucosamine(anhydrous)N-Acetylmuramyl-tripeptide | periplasm | - | LKEBDBAN_01558 | -
N-Acetyl-D-glucosamine(anhydrous)N-Acetylmuramyl-tripeptide amidase (periplasm) | N-Acetyl-D-glucosamine(anhydrous)N-Acetylmuramyl-tripeptide + H2O => L-alanine-D-glutamate-meso-2,6-diaminoheptanedioate + N-Acetyl-D-glucosamine(anhydrous)N-Acetylmuramic acid | periplasm | - | LKEBDBAN_03633 or LKEBDBAN_01790 or LKEBDBAN_02205 or LKEBDBAN_00210 | -
Murein L,D-carboxypeptidase (murein4p4p) (periplasm) | H2O + Two linked disacharide tetrapeptide murein units (uncrosslinked, middle of chain) => D-alanine + Two linked disacharide tetrapeptide and tripeptide murein units (uncrosslinked, middle of chain) | periplasm | - | LKEBDBAN_00282 or LKEBDBAN_01325 or LKEBDBAN_00467 or LKEBDBAN_01011 or LKEBDBAN_00117 | -
Murein L,D-carboxypeptidase (murein4p3p) (periplasm) | H2O + Two linked disacharide tetrapeptide and tripeptide murein units (uncrosslinked, middle of chain) => D-alanine + Two linked disacharide tripeptide murein units (uncrosslinked, middle of chain) | periplasm | - | LKEBDBAN_00467 or LKEBDBAN_00117 or LKEBDBAN_01325 or LKEBDBAN_01011 or LKEBDBAN_00282 | -
Murein lytic transglycosylase (murein3p3p) (periplasm) | Two linked disacharide tripeptide murein units (uncrosslinked, middle of chain) => 2 N-Acetyl-D-glucosamine(anhydrous)N-Acetylmuramyl-tripeptide | periplasm | - | LKEBDBAN_03840 or LKEBDBAN_02201 or LKEBDBAN_02091 or LKEBDBAN_00567 or LKEBDBAN_02366 or LKEBDBAN_01912 or LKEBDBAN_04059 or LKEBDBAN_00451 | -
Murein lytic transglycosylase (murein4p3p) (periplasm) | Two linked disacharide tetrapeptide and tripeptide murein units (uncrosslinked, middle of chain) => N-Acetyl-D-glucosamine(anhydrous)N-Acetylmuramyl-tripeptide + N-Acetyl-D-glucosamine(anhydrous)N-Acetylmuramyl-tetrapeptide | periplasm | - | LKEBDBAN_02366 or LKEBDBAN_03840 or LKEBDBAN_02201 or LKEBDBAN_02091 or LKEBDBAN_00567 or LKEBDBAN_01912 or LKEBDBAN_04059 or LKEBDBAN_00451 | -
Murein L,D-carboxypeptidase (murein5px4p) (periplasm) | H2O + Two disacharide linked murein units, pentapeptide crosslinked tetrapeptide (A2pm->D-ala) (middle of chain) => D-alanyl-D-alanine zwitterion + Two disacharide linked murein units, tripeptide crosslinked tetrapeptide (A2pm->D-ala) (middle of chain) | periplasm | - | LKEBDBAN_00282 or LKEBDBAN_01325 or LKEBDBAN_00467 or LKEBDBAN_01011 or LKEBDBAN_00117 | -
Murein D,D-endopeptidase (murein3px4p) (periplasm) | H2O + Two disacharide linked murein units, tripeptide crosslinked tetrapeptide (A2pm->D-ala) (middle of chain) => Two linked disacharide tetrapeptide and tripeptide murein units (uncrosslinked, middle of chain) | periplasm | - | LKEBDBAN_02602 or LKEBDBAN_01698 or LKEBDBAN_01517 or LKEBDBAN_00987 or LKEBDBAN_01186 or LKEBDBAN_01558 or LKEBDBAN_04213 | -
Murein D,D-endopeptidase (murein5px4p) (periplasm) | H2O + Two disacharide linked murein units, pentapeptide crosslinked tetrapeptide (A2pm->D-ala) (middle of chain) => Two linked disacharide pentapeptide and tetrapeptide murein units (uncrosslinked, middle of chain) | periplasm | - | LKEBDBAN_02602 or LKEBDBAN_01698 or LKEBDBAN_01517 or LKEBDBAN_01558 or LKEBDBAN_04213 or LKEBDBAN_00987 or LKEBDBAN_01186 | -
Murein D,D-carboxypeptidase (murein5p4p) (periplasm) | H2O + Two linked disacharide pentapeptide and tetrapeptide murein units (uncrosslinked, middle of chain) => D-alanine + Two linked disacharide tetrapeptide murein units (uncrosslinked, middle of chain) | periplasm | - | LKEBDBAN_04506 or LKEBDBAN_02602 or LKEBDBAN_00139 or LKEBDBAN_01360 or LKEBDBAN_01785 or LKEBDBAN_04213 | -
Murein crosslinking transpeptidase 1A:(A2pm->D-ala) (periplasm) | Three linked disacharide pentapeptide murein units (uncrosslinked, middle of chain) => 2 D-alanine + Three disacharide linked murein units (pentapeptide crosslinked tetrapeptide (A2pm->D-ala) tetrapeptide corsslinked tetrapeptide (A2pm->D-ala)) (middle of chain) | periplasm | - | (LKEBDBAN_04509 and LKEBDBAN_03932 and LKEBDBAN_02796) or (LKEBDBAN_04509 and LKEBDBAN_03932 and LKEBDBAN_03996) | -
Murein D,D-carboxypeptidase (murein5px4px4p) (periplasm) | H2O + Three disacharide linked murein units (pentapeptide crosslinked tetrapeptide (A2pm->D-ala) tetrapeptide corsslinked tetrapeptide (A2pm->D-ala)) (middle of chain) => D-alanine + Three disacharide linked murein units (tetrapeptide crosslinked tetrapeptide (A2pm->D-ala) & tetrapeptide corsslinked tetrapeptide (A2pm->D-ala)) (middle of chain) | periplasm | - | LKEBDBAN_04506 or LKEBDBAN_02602 or LKEBDBAN_00139 or LKEBDBAN_01360 or LKEBDBAN_01785 or LKEBDBAN_04213 | -
Murein D,D-endopeptidase (murein4px4px4p) (periplasm) | H2O + Three disacharide linked murein units (tetrapeptide crosslinked tetrapeptide (A2pm->D-ala) & tetrapeptide corsslinked tetrapeptide (A2pm->D-ala)) (middle of chain) => Three disacharide linked murein units (tetrapeptide crosslinked tetrapeptide (A2pm->D-ala), one uncrosslinked tetrapaptide) (middle of chain) | periplasm | - | LKEBDBAN_02602 or LKEBDBAN_01698 or LKEBDBAN_01517 or LKEBDBAN_04213 or LKEBDBAN_01558 or LKEBDBAN_00987 or LKEBDBAN_01186 | -
Murein lytic transglycosylase (murein4px4p4p) (periplasm) | Three disacharide linked murein units (tetrapeptide crosslinked tetrapeptide (A2pm->D-ala), one uncrosslinked tetrapaptide) (middle of chain) => N-Acetyl-D-glucosamine(anhydrous)N-Acetylmuramyl-tetrapeptide + Two disacharide linked murein units, tetrapeptide corsslinked tetrapeptide (A2pm->D-ala) (middle of chain) | periplasm | - | LKEBDBAN_03840 or LKEBDBAN_02201 or LKEBDBAN_02091 or LKEBDBAN_00567 or LKEBDBAN_02366 or LKEBDBAN_01912 or LKEBDBAN_04059 or LKEBDBAN_00451 | -
Murein crosslinking transpeptidase 1B:(A2pm->A2pm) (periplasm) | Two linked disacharide pentapeptide murein units (uncrosslinked, middle of chain) => D-alanyl-D-alanine zwitterion + Two disacharide linked murein units, pentapeptide corsslinked tripeptide (A2pm->A2pm) (middle of chain) | periplasm | - | LKEBDBAN_01011 or LKEBDBAN_00282 | -
Murein L,D-carboxypeptidase (murein5px3p) (periplasm) | H2O + Two disacharide linked murein units, pentapeptide corsslinked tripeptide (A2pm->A2pm) (middle of chain) => D-alanyl-D-alanine zwitterion + Two disacharide linked murein units, tripeptide crosslinked tripeptide (A2pm->A2pm) (middle of chain) | periplasm | - | LKEBDBAN_00282 or LKEBDBAN_01325 or LKEBDBAN_00467 or LKEBDBAN_01011 or LKEBDBAN_00117 | -
Murein L,D-endopeptidase (murein3px3p) (periplasm) | H2O + Two disacharide linked murein units, tripeptide crosslinked tripeptide (A2pm->A2pm) (middle of chain) => Two linked disacharide tripeptide murein units (uncrosslinked, middle of chain) | periplasm | - | LKEBDBAN_01698 | -
Murein L,D-endopeptidase (murein5px3p) (periplasm) | H2O + Two disacharide linked murein units, pentapeptide corsslinked tripeptide (A2pm->A2pm) (middle of chain) => Two linked disacharide pentapeptide and tripeptide murein units (uncrosslinked, middle of chain) | periplasm | - | LKEBDBAN_01698 | -
Murein D,D-carboxypeptidase (murein5p3p) (periplasm) | H2O + Two linked disacharide pentapeptide and tripeptide murein units (uncrosslinked, middle of chain) => D-alanine + Two linked disacharide tetrapeptide and tripeptide murein units (uncrosslinked, middle of chain) | periplasm | - | LKEBDBAN_04506 or LKEBDBAN_02602 or LKEBDBAN_00139 or LKEBDBAN_01360 or LKEBDBAN_01785 or LKEBDBAN_04213 | -
DsbC:glutathione thiotransferase | Protein disulfide isomerase II (oxidized) + 2 glutathionate(1-) => Protein disulfide isomerase II (reduced) + glutathione disulfide(2-) | periplasm | - | LKEBDBAN_02292 | -
DsbG:glutathione thiotransferase | Periplasmic disulfide isomerase/thiol-disulphide oxidase (oxidized) + 2 glutathionate(1-) => Periplasmic disulfide isomerase/thiol-disulphide oxidase (reduced) + glutathione disulfide(2-) | periplasm | - | LKEBDBAN_04479 | -
Phospholipase A2 (phosphatidylethanolamine, n-C14:1) (periplasm) | H2O + Phosphatidylethanolamine (ditetradec-7-enoyl, n-C14:1) => 1-Acyl-sn-glycero-3-phosphoethanolamine (n-C14:1) + hydron + myristoleate | periplasm | - | LKEBDBAN_03260 | -
Lysophospholipase L1 (2-acylglycerophosphoethanolamine, n-C14:1) (periplasm) | 1-Acyl-sn-glycero-3-phosphoethanolamine (n-C14:1) + H2O => glycerophosphatidylethanolamine + hydron + myristoleate | periplasm | - | LKEBDBAN_04333 | -
Phospholipase A2 (phosphatidylethanolamine, n-C18:1) (periplasm) | H2O + Phosphatidylethanolamine (dioctadec-11-enoyl, n-C18:1) => 1-Acyl-sn-glycero-3-phosphoethanolamine (n-C18:1) + hydron + oleate | periplasm | - | LKEBDBAN_03260 | -
Lysophospholipase L1 (2-acylglycerophosphoethanolamine, n-C18:1) (periplasm) | 1-Acyl-sn-glycero-3-phosphoethanolamine (n-C18:1) + H2O => glycerophosphatidylethanolamine + hydron + oleate | periplasm | - | LKEBDBAN_04333 | -
Phospholipase A2 (phosphatidylethanolamine, n-C14:0) (periplasm) | H2O + Phosphatidylethanolamine (ditetradecanoyl, n-C14:0) => 1-myristoyl-sn-glycero-3-phosphoethanolamine zwitterion + hydron + tetradecanoate | periplasm | - | LKEBDBAN_03260 | -
Murein D,D-carboxypeptidase (murein5p5p) (periplasm) | H2O + Two linked disacharide pentapeptide murein units (uncrosslinked, middle of chain) => D-alanine + Two linked disacharide pentapeptide and tetrapeptide murein units (uncrosslinked, middle of chain) | periplasm | - | LKEBDBAN_04506 or LKEBDBAN_02602 or LKEBDBAN_00139 or LKEBDBAN_01360 or LKEBDBAN_01785 or LKEBDBAN_04213 | -
N-Acetyl-D-glucosamine(anhydrous)N-Acetylmuramyl-tetrapeptide beta -1,4-N-acetylglucosaminidase | N-Acetyl-D-glucosamine(anhydrous)N-Acetylmuramyl-tetrapeptide + H2O => N-acetyl-D-glucosamine + 1,6-anhydrous-N-Acetylmuramyl-tetrapeptide | cytosol | - | LKEBDBAN_00461 | -
Anhydrous-N-Acetylmuramyl-tetrapeptide L,D-carboxypeptidase | 1,6-anhydrous-N-Acetylmuramyl-tetrapeptide + H2O => D-alanine + 1,6-anhydrous-N-Acetylmuramyl-tripeptide | cytosol | - | LKEBDBAN_00566 | -
Anhydrous-N-Acetylmuramyl-tetrapeptide amidase | 1,6-anhydrous-N-Acetylmuramyl-tetrapeptide + H2O => L-alanine-D-glutamate-meso-2,6-diaminoheptanedioate-D-alanine + 1,6-anhydro-N-acetyl-beta-muramate | cytosol | - | LKEBDBAN_03956 | -
Murein L,D-carboxypeptidase (murein5p5p) (periplasm) | H2O + Two linked disacharide pentapeptide murein units (uncrosslinked, middle of chain) => D-alanyl-D-alanine zwitterion + Two linked disacharide pentapeptide and tripeptide murein units (uncrosslinked, middle of chain) | periplasm | - | LKEBDBAN_00467 or LKEBDBAN_01011 or LKEBDBAN_00117 or LKEBDBAN_00282 or LKEBDBAN_01325 | -
Phosphatidylglycerol phosphate phosphatase (periplasm, n-C14:0) | H2O + Phosphatidylglycerophosphate (didodecanoyl, n-C12:0) => Phosphatidylglycerol (didodecanoyl, n-C12:0) + phosphate | periplasm | - | LKEBDBAN_04254 or LKEBDBAN_00655 | -
Phosphatidylglycerol phosphate phosphatase (periplasm, n-C18:1) | H2O + Phosphatidylglycerophosphate (dioctadec-11-enoyl, n-C18:1) => Phosphatidylglycerol (dioctadec-11-enoyl, n-C18:1) + phosphate | periplasm | - | LKEBDBAN_04254 or LKEBDBAN_00655 | -
Lysophospholipase L2 (2-acylglycerophosphoglycerol, n-C14:0) | 2-Acyl-sn-glycero-3-phosphoglycerol (n-C14:0) + H2O => sn-glycero-3-phosphoglycerol(1-) + hydron + tetradecanoate | cytosol | - | LKEBDBAN_03264 | -
Lysophospholipase L2 (2-acylglycerophosphoglycerol, n-C16:0) | 2-Acyl-sn-glycero-3-phosphoglycerol (n-C16:0) + H2O => sn-glycero-3-phosphoglycerol(1-) + hydron + hexadecanoate | cytosol | - | LKEBDBAN_03264 | -
Lysophospholipase L2 (2-acylglycerophosphoglycerol, n-C12:0) | 2-Acyl-sn-glycero-3-phosphoglycerol (n-C12:0) + H2O => dodecanoate + sn-glycero-3-phosphoglycerol(1-) + hydron | cytosol | - | LKEBDBAN_03264 | -
Phosphoethanolamine transferase (c-C16:1) | (Kdo)2-lipid A(6-) (E. coli) + Phosphatidylethanolamine (dihexadec-9enoyl, n-C16:1) => 1,2-di-palmitoleoyl-2-sn-glycerol + Phosphoethanolamine KDO(2)-lipid (A) | periplasm | - | LKEBDBAN_02954 | -
Phosphatidylserine syntase (n-C16:0) | CDP-dipalmitoyl-sn-glycerol(2-) + L-serine => cytidine 5'-monophosphate(2-) + hydron + Phosphatidylserine (dihexadecanoyl, n-C16:0) | cytosol | - | LKEBDBAN_01939 | -
Phosphatidylglycerol phosphate phosphatase (periplasm, n-C16:1) | H2O + Phosphatidylglycerophosphate (dihexadec-9-enoyl, n-C16:1) => Phosphatidylglycerol (dihexadec-9-enoyl, n-C16:1) + phosphate | periplasm | - | LKEBDBAN_04254 or LKEBDBAN_00655 | -
Phospholipase A1 (phosphatidylethanolamine, n-C14:1) (periplasm) | H2O + Phosphatidylethanolamine (ditetradec-7-enoyl, n-C14:1) => 2-Acyl-sn-glycero-3-phosphoethanolamine (n-C14:1) + hydron + myristoleate | periplasm | - | LKEBDBAN_03260 | -
Lysophospholipase L2 (2-acylglycerophosphoethanolamine, n-C12:0) | 2-Acyl-sn-glycero-3-phosphoethanolamine (n-C12:0) + H2O => dodecanoate + glycerophosphatidylethanolamine + hydron | cytosol | - | LKEBDBAN_03264 | -
Phospholipase A2 (phosphatidylethanolamine, n-C12:0) (periplasm) | H2O + Phosphatidylethanolamine (didodecanoyl, n-C12:0) => PE(12:0/0:0) + dodecanoate + hydron | periplasm | - | LKEBDBAN_03260 | -
Lysophospholipase L2 (2-acylglycerophosphotidate, n-C12:0) | 2-dodecanoyl-sn-glycerol 3-phosphate + H2O => dodecanoate + sn-glycerol 3-phosphate(2-) + 2 hydron | cytosol | - | LKEBDBAN_03264 | -
Phospholipase A2 (phosphatidylethanolamine, n-C16:1) (periplasm) | H2O + Phosphatidylethanolamine (dihexadec-9enoyl, n-C16:1) => 1-Acyl-sn-glycero-3-phosphoethanolamine (n-C16:1) + hydron + palmitoleate | periplasm | - | LKEBDBAN_03260 | -
Lysophospholipase L1 (2-acylglycerophosphoethanolamine, n-C16:1) (periplasm) | 1-Acyl-sn-glycero-3-phosphoethanolamine (n-C16:1) + H2O => glycerophosphatidylethanolamine + hydron + palmitoleate | periplasm | - | LKEBDBAN_04333 | -
Lysophospholipase L2 (2-acylglycerophosphotidate, n-C14:0) | 2-tetradecanoyl-sn-glycerol 3-phosphate + H2O => sn-glycerol 3-phosphate(2-) + 2 hydron + tetradecanoate | cytosol | - | LKEBDBAN_03264 | -
Lysophospholipase L2 (2-acylglycerophosphotidate, n-C16:0) | 2-hexadecanoyl-sn-glycerol 3-phosphate + H2O => sn-glycerol 3-phosphate(2-) + 2 hydron + hexadecanoate | cytosol | - | LKEBDBAN_03264 | -
Lysophospholipase L2 (2-acylglycerophosphotidate, n-C16:1) | 2-hexadec-9-enoyl-sn-glycerol 3-phosphate + H2O => sn-glycerol 3-phosphate(2-) + 2 hydron + palmitoleate | cytosol | - | LKEBDBAN_03264 | -
Lysophospholipase L2 (2-acylglycerophosphotidate, n-C18:0) | 2-octadecanoyl-sn-glycerol 3-phosphate + H2O => sn-glycerol 3-phosphate(2-) + 2 hydron + octadecanoate | cytosol | - | LKEBDBAN_03264 | -
Lysophospholipase L2 (2-acylglycerophosphotidate, n-C18:1) | 2-octadec-11-enoyl-sn-glycerol 3-phosphate + H2O => sn-glycerol 3-phosphate(2-) + 2 hydron + oleate | cytosol | - | LKEBDBAN_03264 | -
Cyclic pyranopterin monophosphate synthase | GTP(4-) + H2O => Cyclic pyranopterin monophosphate + diphosphate(3-) | cytosol | - | LKEBDBAN_00078 and LKEBDBAN_00076 | -
Lipoate-ATP adenylate transferase | ATP(4-) + (R)-lipoic acid => Lipoyl-AMP + diphosphate(3-) | cytosol | - | LKEBDBAN_03834 | -
Lipoyl-adenylate protein ligase | Lipoyl-AMP => adenosine 5'-monophosphate(2-) + Lipoate (protein bound) | cytosol | - | LKEBDBAN_03834 | -
1-O-Methyl-Beta-D-glucuronidase | H2O + 1-O-methyl-Beta-D-glucuronate => D-glucopyranuronate + methanol | cytosol | - | LKEBDBAN_00948 | -
Enterochelin Esterase (Fe containing) | Fe-enterobactin + H2O => 2-3-dihydroxybenzoylserine trimer-Fe-III | cytosol | - | LKEBDBAN_04458 | -
Fe(III)-(2,3-dihydroxybenzoylserine)3 reductase via NADPH | 2 2-3-dihydroxybenzoylserine trimer-Fe-III + NADPH(4-) => 2 2-3-dihydroxybenzoylserine trimer + 2 iron(2+) + 3 hydron + NADP(3-) | cytosol | - | LKEBDBAN_02489 | -
tellurite methyltransferase | (S)-S-adenosyl-L-methionine + tellurite => S-adenosyl-L-homocysteine zwitterion + methanetelluronate(1-) | cytosol | - | LKEBDBAN_00774 | -
Phospho-AI-2 isomerase | (2S)-2-hydroxy-3,4-diketopentyl phosphate(2-) => 3-hydroxy-5-phosphonooxypentane-2,4-dione | cytosol | - | LKEBDBAN_00875 | -
?-D-xyloside xylohydrolase | H2O + Isoprimeverose => D-glucopyranose + D-xylopyranose | cytosol | - | LKEBDBAN_03090 | -
Phosphoethanolamine transferase (c-C16:1) | (Kdo)2-lipid A(6-) (E. coli) + Phosphatidylethanolamine (dioctadec-11-enoyl, n-C18:1) => 1,2-di-[(11Z)-octadecenoyl]glycerol + Phosphoethanolamine KDO(2)-lipid (A) | periplasm | - | LKEBDBAN_02954 | -
Acid phosphatase (FMN) | FMN + H2O => phosphate + riboflavin | periplasm | - | LKEBDBAN_04220 | -
2-hydroxycyclohepta-1,4,6-triene-1-carboxyl-CoA thioesterase | 2-hydroxycyclohepta-1,4,6-triene-1-carboxyl-CoA + H2O => 2-hydroxycyclohepta-1,4,6-triene-1-carboxylate + coenzyme A(4-) | cytosol | - | LKEBDBAN_00750 | -
cyclic bis(3'->5')diguanylate 3'-guanylylhydrolase | Ecoli_panGEMs__C16463 + H2O => pGpG(3-) | cytosol | - | LKEBDBAN_01142 and LKEBDBAN_00133 and LKEBDBAN_01559 and LKEBDBAN_01750 and LKEBDBAN_02935 and LKEBDBAN_03527 and LKEBDBAN_04296 | -
S-adenosyl-L-methionine:tRNA 5-(aminomethyl)-2-thiouridylate N-methyltransferase | Ecoli_panGEMs__C11478 + (S)-S-adenosyl-L-methionine => Ecoli_panGEMs__C04728 + S-adenosyl-L-homocysteine zwitterion | cytosol | - | LKEBDBAN_01694 | -
6-carboxy-5,6,7,8-tetrahydropterin ammonia-lyase | Ecoli_panGEMs__cph4 => 7-carboxylato-7-deazaguanine + Ecoli_panGEMs__nh4 | cytosol | - | LKEBDBAN_02163 | -
acyl-CoA:L-glutamine N-acyltransferase | Ecoli_panGEMs__acoa + L-glutamine => Ecoli_panGEMs__C02716 + coenzyme A(4-) | cytosol | - | LKEBDBAN_02233 | -
N4-acetylcytidine amidohydrolase | Ecoli_panGEMs__C22293 + H2O => acetate + cytidine | cytosol | - | LKEBDBAN_02299 | -
peptidylproline cis-trans-isomerase | Ecoli_panGEMs__C03798 => Ecoli_panGEMs__C03633 | cytosol | - | LKEBDBAN_02746 and LKEBDBAN_02764 and LKEBDBAN_03211 and LKEBDBAN_03678 and LKEBDBAN_03877 and LKEBDBAN_04357 | -
ferrocytochrome-c:hydrogen-peroxide oxidoreductase | 2 Ecoli_panGEMs__focytcc553 + Ecoli_panGEMs__h2o2 => 2 Ecoli_panGEMs__ficytc + 2 H2O | cytosol | - | LKEBDBAN_02924 | -
[Wnt]-O-(9Z)-hexadec-9-enoyl-L-serine acylhydrolase | Ecoli_panGEMs__C21171 + H2O => Ecoli_panGEMs__C08362 + Ecoli_panGEMs__C21172 | cytosol | - | LKEBDBAN_03654 and LKEBDBAN_04557 | -
dolichyl beta-D-glucosyl-phosphate:alpha-D-Glc-(1->3)-alpha-D-Glc-(1->3)-alpha-D-Man-(1->2)-alpha-D-Man-(1->2)-alpha-D-Man-(1->3)-[alpha-D-Man-(1->2)-alpha-D-Man-(1->3)-[alpha-D-Man-(1->2)-alpha-D-Man-(1->6)]-alpha-D-Man-(1->6)]-beta-D-Man-(1->4)-beta-D-GlcNAc-(1->4)-alpha-D-GlcNAc-diphosphodolichol alpha-1,2-glucosyltransferase (configuration-retaining) | Ecoli_panGEMs__G10599 + Ecoli_panGEMs__G10618 => Ecoli_panGEMs__G00008 + Ecoli_panGEMs__G10622 | cytosol | - | LKEBDBAN_04204 | -
CDP-diacylglycerol:phosphatidylglycerol diacylglycerolphosphotransferase (CMP-forming) | Ecoli_panGEMs__cdpdag_cho + Ecoli_panGEMs__pglyc_cho => Ecoli_panGEMs__clpn_cho + cytidine 5'-monophosphate(2-) | cytosol | - | LKEBDBAN_00402 | -
glutathione gamma-glutamyl cyclotransferase (5-oxo-L-proline producing) | glutathionate(1-) => Ecoli_panGEMs__5oxpro + L-cysteinylglycine zwitterion | cytosol | - | LKEBDBAN_00594 | -
2-O-(alpha-D-mannosyl)-3-phosphoglycerate phosphohydrolase | Ecoli_panGEMs__C11516 + H2O => Ecoli_panGEMs__manglyc + phosphate | cytosol | - | LKEBDBAN_01278 | -
Ferrichrome Fe(III)-loading reaction (spontaneous) | iron(3+) + Ferrichrome minus Fe(III) => Ferrichrome | extracellular space | - | none (spontaneous) | -
Aerobactin Fe-loading reaction (spontaneous) | aerobactinate(3-) + iron(3+) => Aerobactin | extracellular space | - | none (spontaneous) | -
Ferroxamine Fe3-loading reaction (spontaneous) | iron(3+) + Ferroxamine minus Fe(3) => Generic ferrioxamine-Fe-III | extracellular space | - | none (spontaneous) | -
Enterobactin Fe(III) binding (spontaneous) | enterobactin + iron(3+) => Fe-enterobactin | extracellular space | - | none (spontaneous) | -
Fe(III) hydroxamate Fe-loading reaction (spontaneaous) | iron(3+) + Fe(III)hydoxamate, unloaded => Fe(III)hydroxamate | extracellular space | - | none (spontaneous) | -
Coprogen Fe-loading reaction (spontaneaous) | Coprogen unloaded (no Fe(III)) + iron(3+) => Coprogen | extracellular space | - | none (spontaneous) | -
Dicitrate Fe(III) binding (spontaneous) | 2 citrate(3-) + iron(3+) => Fe(III)dicitrate | extracellular space | - | none (spontaneous) | -
GDP-D-mannose dehydratase | GDP-alpha-D-mannose(2-) => Ecoli_panGEMs__gdpofuc_DUP1 + H2O | cytosol | - | GAP | -
GDP-4-dehydro-6-deoxy-D-mannose epimerase | Ecoli_panGEMs__gdpofuc_DUP1 => GDP-4-dehydro-6-deoxy-alpha-D-mannose(2-) | cytosol | - | GAP | -
O16 antigen polymerase (periplasm) | 2 O16 antigen undecaprenyl diphosphate => hydron + (O16 antigen)x2 undecaprenyl diphosphate + ditrans,polycis-undecaprenyl diphosphate(3-) | periplasm | - | GAP | -
O16 antigen polymerase (periplasm) | (O16 antigen)x2 undecaprenyl diphosphate + O16 antigen undecaprenyl diphosphate => hydron + (O16 antigen)x3 undecaprenyl diphosphate + ditrans,polycis-undecaprenyl diphosphate(3-) | periplasm | - | GAP | -
O16 antigen polymerase (periplasm) | (O16 antigen)x3 undecaprenyl diphosphate + O16 antigen undecaprenyl diphosphate => hydron + (O16 antigen)x4 undecaprenyl diphosphate + ditrans,polycis-undecaprenyl diphosphate(3-) | periplasm | - | GAP | -
O16 anitgen (x4) ligase (periplasm) | Core oligosaccharide lipid A + (O16 antigen)x4 undecaprenyl diphosphate => hydron + (O16 antigen)x4 core oligosaccharide lipid A + ditrans,polycis-undecaprenyl diphosphate(3-) | periplasm | - | GAP | -
aconitase (half-reaction A, Citrate hydro-lyase) | citrate(3-) <=> cis-aconitate(3-) + H2O | cytosol | - | LKEBDBAN_03964 or LKEBDBAN_00653 | -
Fe-enterobactin reduction via nadph | 2 Fe-enterobactin + NADPH(4-) => 2 enterobactin + 2 iron(2+) + hydron + NADP(3-) | cytosol | - | LKEBDBAN_02489 | -
Ferric-dicitrate reductase via nadph | 2 Fe(III)dicitrate + NADPH(4-) => 4 citrate(3-) + 2 iron(2+) + hydron + NADP(3-) | cytosol | - | LKEBDBAN_02489 | -